Cardiolipin Biosynthesis CL(18:4(6Z,9Z,12Z,15Z)/20:2(11Z,14Z)/20:2(11Z,14Z)/20:5(5Z,8Z,11Z,14Z,17Z)) (SMP0712686)

Organism: Rattus norvegicus
Category: Metabolite Pathway / Metabolic

Summary
Cardiolipin (CL) is an important component of the inner mitochondrial membrane where it constitutes about 20% of the total lipid composition. It is essential for the optimal function of numerous enzymes that are involved in mitochondrial energy metabolism (Wikipedia). Cardiolipin biosynthesis occurs mainly in the mitochondria, but there also exists an alternative synthesis route for CDP-diacylglycerol that takes place in the endoplasmic reticulum. This second route may supplement this pathway. All membrane-localized enzymes are coloured dark green in the image. First, dihydroxyacetone phosphate (or glycerone phosphate) from glycolysis is used by the cytosolic enzyme glycerol-3-phosphate dehydrogenase [NAD(+)] to synthesize sn-glycerol 3-phosphate. Second, the mitochondrial outer membrane enzyme glycerol-3-phosphate acyltransferase esterifies an acyl-group to the sn-1 position of sn-glycerol 3-phosphate to form 1-acyl-sn-glycerol 3-phosphate (lysophosphatidic acid or LPA). Third, the enzyme 1-acyl-sn-glycerol-3-phosphate acyltransferase converts LPA into phosphatidic acid (PA or 1,2-diacyl-sn-glycerol 3-phosphate) by esterifying an acyl-group to the sn-2 position of the glycerol backbone. PA is then transferred to the inner mitochondrial membrane to continue cardiolipin synthesis. Fourth, magnesium-dependent phosphatidate cytidylyltransferase catalyzes the conversion of PA into CDP-diacylglycerol. Fifth, CDP-diacylglycerol--glycerol-3-phosphate 3-phosphatidyltransferase synthesizes phosphatidylglycerophosphate (PGP). Sixth, phosphatidylglycerophosphatase and protein-tyrosine phosphatase dephosphorylates PGP to form phosphatidylglycerol (PG). Last, cardiolipin synthase catalyzes the synthesis of cardiolipin by transferring a phosphatidyl group from a second CDP-diacylglycerol to PG. It requires a divalent metal cation cofactor.

References
PMID 15057822, PMID 22673903, PMID 15489334, PMID 15632090